Phenylalanine metabolism in Intestinimonas butyriciproducens
Subsystem of . (ModelSEED/MicrobiomeNotebooks), a genome-scale metabolic model of Intestinimonas butyriciproducens. It holds 3 reactions and 17 genes.
The model file names no subsystems; reactions are grouped by the subsystem or pathway that their identifiers have in BiGG, VMH, KEGG or MetaCyc, so a group may be only a fragment of its pathway.

1. acetaldehyde:NAD+ oxidoreductase (CoA-acetylating), EC 1.2.1.10
   NAD + CoA + Acetaldehyde <=> NADH + Acetyl-CoA + H+  (cytosol)
   Genes: GDCFAC_04420 or GDCFAC_12455 or GDCFAC_04420 or GDCFAC_12455 or GDCFAC_12480 or GDCFAC_12480

2. (S)-3-hydroxyacyl-CoA:NAD+ oxidoreductase, EC 1.1.1.157, 1.1.1.35
   NAD + 4 H+ + (3S)-3-Hydroxyadipyl-CoA <=> NADH + 3-Oxoadipyl-CoA  (cytosol)
   Genes: GDCFAC_03155 or GDCFAC_03260 or GDCFAC_03300 or GDCFAC_04135 or GDCFAC_11660 or GDCFAC_12995 or GDCFAC_13490 or GDCFAC_14555

3. L-Phenylalanine:2-oxoglutarate aminotransferase, EC 2.6.1.1, 2.6.1.5, 2.6.1.57
   2-Oxoglutarate + L-Phenylalanine <=> L-Glutamate + Phenylpyruvate  (cytosol)
   Genes: GDCFAC_06320 or GDCFAC_10550 or GDCFAC_10710 or GDCFAC_11705 or GDCFAC_13920 or GDCFAC_11705 or GDCFAC_08505

Genes: GDCFAC_04420, GDCFAC_12455, GDCFAC_12480, GDCFAC_03155, GDCFAC_03260, GDCFAC_03300, GDCFAC_04135, GDCFAC_11660, GDCFAC_12995, GDCFAC_13490, GDCFAC_14555, GDCFAC_06320, GDCFAC_10550, GDCFAC_10710, GDCFAC_11705, GDCFAC_13920, GDCFAC_08505